I49 (AGStecher/OMM12-Resource): ammonia assimilation cycle II
Organism: Limosilactobacillus reuteri
3 reactions and 1 gene.

1. L-Glutamate:ammonia ligase (ADP-forming), EC 6.3.1.2
   ATP + L-Glutamate + NH3 => Phosphate + H+ + ADP + L-Glutamine  (cytosol)
   Genes: QQR14492_1

2. glutamine synthetase, putative, EC 6.3.1.2
   ATP + NH3 + Undecaprenyl-diphospho-N-acetylmuramoyl-(N-acetylglucosamine)-L-alanyl-D-glutamyl-L-lysyl-D-alanyl-D-alanine => Phosphate + H+ + ADP + Undecaprenyl-diphospho-N-acetylmuramoyl-(N-acetylglucosamine)-L-alanyl-D-glutaminyl-L-lysyl-D-alanyl-D-alanine  (cytosol)
   Genes: QQR14492_1

3. glutamine synthetase, putative, EC 6.3.1.2
   ATP + NH3 + Undecaprenyl-diphospho-N-acetylmuramoyl--N-acetylglucosamine-L-ala-D-glu-meso-2-6-diaminopimeloyl-D-ala-D-ala => Phosphate + H+ + ADP + Undecaprenyl-diphospho-N-acetylmuramoyl-(N-acetylglucosamine)-L-alanyl-D-glutaminyl-meso-2,6-diaminopimeloyl-D-alanyl-D-alanine  (cytosol)
   Genes: QQR14492_1